m9-EX_cit_e:7.44Context_Model (extrevaro/e-merlin): Butanoate metabolism
Organism: Pseudomonas putida KT2440
3 reactions and 3 genes.
The model file names no subsystems; reactions are grouped by the subsystem or pathway that their identifiers have in BiGG, VMH, KEGG or MetaCyc, so a group may be only a fragment of its pathway.

1. HCO3 equilibration reaction (HCO3E), EC 4.2.1.1
   CO2 + H2O <-> H+ + Bicarbonate  (cytosol)
   Genes: PP_0100

2. 3-HYDROXYBUTYRATE-DEHYDROGENASE-RXN (BDH), EC 1.1.1.30
   (R)-3-Hydroxybutanoate + NAD+ <-> Acetoacetate + H+ + NADH  (cytosol)
   Genes: PP_3073

3. R R  butanediol dehydrogenase (BTDD_RR), EC 1.1.1.4
   R R 2 3 Butanediol C4H10O2 + NAD+ <-> R Acetoin C4H8O2 + H+ + NADH  (cytosol)
   Genes: PP_0552